A KEGG organism pathway
Organism: Mesorhizobium sp. WSM4906 (Prokaryotes > Bacteria > Alphaproteobacteria > Mesorhizobium)
Projected from a reference pathway through KEGG orthologs, so not all of it need apply to this organism.
Only part of this genome's gene assignments is listed here.

[Reactions]
  D-Ornithine <=> 5-Amino-2-oxopentanoic acid. D-Ornithine + 2-Oxo acid <=> 5-Amino-2-oxopentanoic acid + D-Amino acid (R02459, EC 2.6.1.21). Catalysed by D-alanine transaminase: QAZ22_21225.
  D-Arginine <=> 5-Guanidino-2-oxopentanoate. D-Arginine + 2-Oxo acid <=> 5-Guanidino-2-oxopentanoate + D-Amino acid (R02924, EC 2.6.1.21). Catalysed by D-alanine transaminase: QAZ22_21225.
  L-Alanine <=> D-Alanine (R00401, EC 5.1.1.1). Catalysed by alanine racemase: alr (QAZ22_07595).
  D-Alanine <=> Pyruvate. D-Alanine + 2-Oxoglutarate <=> Pyruvate + D-Glutamate (R01148, EC 2.6.1.21). Catalysed by D-alanine transaminase: QAZ22_21225.
  D-Alanine <=> Pyruvate. D-Amino acid + Pyruvate <=> 2-Oxo acid + D-Alanine (R01344, EC 2.6.1.21). Catalysed by D-alanine transaminase: QAZ22_21225.
  D-Glutamine => D-Glutamate. D-Glutamine + H2O <=> D-Glutamate + Ammonia (R01579, EC 3.5.1.2). Catalysed by phosphoribosylformylglycinamidine synthase subunit PurQ / glutaminase: purQ (QAZ22_19400).
  D-Glutamate => UDP-N-acetylmuramoyl-L-alanyl-D-glutamate. ATP + UDP-N-acetylmuramoyl-L-alanine + D-Glutamate <=> ADP + Orthophosphate + UDP-N-acetylmuramoyl-L-alanyl-D-glutamate (R02783, EC 6.3.2.9). Catalysed by UDP-N-acetylmuramoylalanine--D-glutamate ligase: murD (QAZ22_16335).
  L-Glutamate <=> D-Glutamate (R00260, EC 5.1.1.3). Catalysed by glutamate racemase: murI (QAZ22_19325).
  D-Phenylalanine <=> Phenylpyruvate. D-Phenylalanine + 2-Oxoglutarate <=> Phenylpyruvate + D-Glutamate (R01582, EC 2.6.1.21). Catalysed by D-alanine transaminase: QAZ22_21225.
  LL-2,6-Diaminoheptanedioate <=> meso-2,6-Diaminoheptanedioate (R02735, EC 5.1.1.7). Catalysed by diaminopimelate epimerase: dapF (QAZ22_04660).
  meso-2,6-Diaminoheptanedioate => L-Lysine. meso-2,6-Diaminoheptanedioate <=> L-Lysine + CO2 (R00451, EC 4.1.1.20). Catalysed by diaminopimelate decarboxylase: lysA (QAZ22_09370).
  D-Lysine => 6-Amino-2-oxohexanoate. D-Lysine + 2-Oxo acid <=> 6-Amino-2-oxohexanoate + D-Amino acid (R02851, EC 2.6.1.21). Catalysed by D-alanine transaminase: QAZ22_21225.

Name of this pathway: D-Amino acid metabolism - Mesorhizobium sp. WSM4906
KEGG pathway mewm00470
Class: Metabolism > Metabolism of other amino acids
